blankName (saracardoso/Metabolic_Models): Transport reactions (part 12 of 21)
Organism: Homo sapiens
4034 reactions and 586 genes.

reaction | equation | compartment | EC | gene rule | PMID
MAR05047 | Pi [lysosome] => Pi [cytosol] | several | - | SLC25A19 | 8691743
MAR05048 | arginine [lysosome] => arginine [cytosol] | several | - | SLC36A1 | 17466261, 7718542, 10049700, 10072483, 10391915, 10574970, 11004451, 11311135, 11389679, 11557028, 11564694, 11742812, 11827462, 12117417, 12824232, 14574404, 14770310, 7690540, 9751058, 9759917, 12883891, 16288981, 1904693, 4424190, 6432599, 9868191, 15465786, 16082501
MAR05049 | asparagine [lysosome] => asparagine [cytosol] | several | - | SLC36A1 | 11452978
MAR05050 | aspartate [lysosome] => aspartate [cytosol] | several | - | SLC36A1 | -
MAR05051 | cysteine [lysosome] => cysteine [cytosol] | several | - | SLC36A1 | 911815
MAR05052 | glutamine [lysosome] => glutamine [cytosol] | several | - | SLC36A1 | 11311135, 11742806, 15280038, 16785209, 9829974
MAR05053 | glycine [lysosome] => glycine [cytosol] | several | - | SLC36A1 | 16171773, 911815 Closed in the default model.
MAR05054 | histidine [lysosome] => histidine [cytosol] | several | - | SLC36A1 | 14770310, 11004451, 15465786, 16082501, 17466261, 7718542, 10049700, 10072483, 10391915, 10574970, 11311135, 11389679, 11557028, 11564694, 11742812, 11827462, 12117417, 12824232, 14574404, 7690540, 9751058, 9759917, 12883891, 16288981, 1904693, 4424190, 6432599, 9868191 Closed in the default model.
MAR05055 | leucine [lysosome] => leucine [cytosol] | several | - | SLC36A1 | 911815, 12930836, 16288981
MAR05056 | lysine [lysosome] => lysine [cytosol] | several | - | SLC36A1 | 17466261, 7718542, 10049700, 10072483, 10391915, 10574970, 11004451, 11311135, 11389679, 11557028, 11564694, 11742812, 11827462, 12117417, 12824232, 14574404, 14770310, 7690540, 9751058, 9759917, 12883891, 16288981, 1904693, 4424190, 6432599, 9868191, 15465786, 16082501
MAR05057 | methionine [lysosome] => methionine [cytosol] | several | - | SLC36A1 | 12930836, 16288981, 911815, 10049700, 10574970, 11389679, 11557028, 11564694, 12824232, 14574404
MAR05058 | phenylalanine [lysosome] => phenylalanine [cytosol] | several | - | SLC36A1 | 10049700, 10574970, 11389679, 11557028, 11564694, 12824232, 14574404
MAR05059 | proline [lysosome] => proline [cytosol] | several | - | SLC36A1 | 11004451, 911815 Closed in the default model.
MAR05060 | serine [lysosome] => serine [cytosol] | several | - | SLC36A1 | 11004451, 911815
MAR05061 | tryptophan [lysosome] => tryptophan [cytosol] | several | - | SLC36A1 | -
MAR05062 | tyrosine [lysosome] => tyrosine [cytosol] | several | - | OCA2 or SLC36A1 | 12930836, 16288981, 911815, 10049700, 10574970, 11389679, 11557028, 11564694, 12824232, 14574404
MAR05063 | valine [lysosome] => valine [cytosol] | several | - | SLC36A1 | -
MAR05064 | alanine [lysosome] => alanine [cytosol] | several | - | SLC36A1 | 4684694, 911815 Closed in the default model.
MAR05065 | isoleucine [lysosome] => isoleucine [cytosol] | several | - | SLC36A1 | 11004451, 11078698, 11311135, 11742806, 16785209, 911815
MAR05066 | threonine [lysosome] => threonine [cytosol] | several | - | SLC36A1 | 911815
MAR05067 | glutamate [lysosome] => glutamate [cytosol] | several | - | SLC36A1 | -
MAR05226 | GM2A [cytosol] => GM2A [lysosome] | several | - | - | - Closed in the default model.
MAR05228 | apocytochrome-C [cytosol] => apocytochrome-C [lysosome] | several | - | - | - Closed in the default model.
MAR05230 | LPL [cytosol] => LPL [lysosome] | several | - | - | - Closed in the default model.
MAR07199 | [protein]-L-serine [cytosol] => [protein]-L-serine [lysosome] | several | - | - | - Closed in the default model.
MAR07198 | [protein]-L-serine [lysosome] <=> [protein]-L-serine [endoplasmic reticulum] | several | - | - | -
MAR07432 | [protein]-L-serine [Golgi apparatus] <=> [protein]-L-serine [lysosome] | several | - | - | -
MAR07252 | D-xylose [lysosome] => D-xylose [cytosol] | several | - | - | -
MAR08867 | D-xylose [cytosol] <=> D-xylose [extracellular] | several | - | SLC2A3 | -
MAR07283 | [protein]-L-asparagine [cytosol] <=> [protein]-L-asparagine [lysosome] | several | - | - | -
MAR07284 | [protein]-L-asparagine [lysosome] <=> [protein]-L-asparagine [endoplasmic reticulum] | several | - | - | -
MAR07430 | mannose [lysosome] => mannose [cytosol] | several | - | - | -
MAR04973 | mannose [cytosol] <=> mannose [extracellular] | several | - | SLC2A3 or SLC2A1 or SLC2A2 | 12750891
MAR04975 | mannose [extracellular] + Na+ [extracellular] => mannose [cytosol] + Na+ [cytosol] | several | - | SLC5A9 | - Closed in the default model.
MAR07470 | UDP-N-acetyl-D-galactosamine [cytosol] <=> UDP-N-acetyl-D-galactosamine [lysosome] | several | - | - | -
MAR07711 | AMP [cytosol] => AMP [lysosome] | several | - | - | - Closed in the default model.
MAR07720 | CMP [cytosol] => CMP [lysosome] | several | - | - | - Closed in the default model.
MAR07724 | dTMP [cytosol] => dTMP [lysosome] | several | - | - | - Closed in the default model.
MAR07730 | CoA [cytosol] <=> CoA [lysosome] | several | - | - | -
MAR07732 | dephospho-CoA [cytosol] <=> dephospho-CoA [lysosome] | several | - | - | -
MAR07762 | H2O2 [cytosol] => H2O2 [lysosome] | several | - | - | - Closed in the default model.
MAR07799 | ATP [cytosol] + 3 H+ [cytosol] + H2O [cytosol] => ADP [cytosol] + 4 H+ [lysosome] + Pi [cytosol] | several | - | ATP6V0A1 or ATP6V1H or ATP6AP1 or ATP6V0A4 or TCIRG1 or ATP6V0B or ATP6V0D2 or ATP6V0D1 or ATP6V0A2 or ATP6V0C | - Closed in the default model.
MAR07907 | de-Fuc form of PA6 [extracellular] => de-Fuc form of PA6 [lysosome] | several | - | - | -
MAR07927 | 10-formyl-THF [cytosol] <=> 10-formyl-THF [lysosome] | several | - | - | -
MAR08118 | pentaglutamyl-folate(DHF) [cytosol] => pentaglutamyl-folate(DHF) [lysosome] | several | - | - | - Closed in the default model.
MAR08131 | dihydrofolate [cytosol] <=> dihydrofolate [lysosome] | several | - | - | -
MAR08196 | beta-GalNAc-globoside [cytosol] => beta-GalNAc-globoside [lysosome] | several | - | - | - Closed in the default model.
MAR08200 | alpha-GalNAc-globoside [cytosol] <=> alpha-GalNAc-globoside [lysosome] | several | - | - | -
MAR08203 | globoside [cytosol] => globoside [lysosome] | several | - | - | - Closed in the default model.
MAR08208 | sulfatide galactocerebroside [cytosol] <=> sulfatide galactocerebroside [lysosome] | several | - | - | -
MAR08216 | digalactosylceramide [cytosol] <=> digalactosylceramide [lysosome] | several | - | - | -
MAR08370 | N-acetylgalactosamine [lysosome] => N-acetylgalactosamine [cytosol] | several | - | - | -
MAR08193 | N-acetylgalactosamine [cytosol] => N-acetylgalactosamine [Golgi apparatus] | several | - | - | - Closed in the default model.
MAR11322: N-Acetylgalactosamine Export | N-acetylgalactosamine [cytosol] => N-acetylgalactosamine [extracellular] | several | - | - | 25901891
MAR08588 | maltose [cytosol] => maltose [lysosome] | several | - | - | - Closed in the default model.
MAR08590 | maltotriose [cytosol] => maltotriose [lysosome] | several | - | - | - Closed in the default model.
MAR08753 | methanol [cytosol] => methanol [lysosome] | several | - | - | - Closed in the default model.
MAR08765 | galactose [lysosome] => galactose [cytosol] | several | - | - | -
MAR04858 | galactose [cytosol] => galactose [extracellular] | several | - | SLC2A3 or SLC2A1 or SLC2A8 or SLC2A2 or SLC2A10 | 11780753, 11882499, 12750891, 16669350, 1701966, 3399500 Closed in the default model.
MAR08876 | galactose [extracellular] + Na+ [extracellular] => galactose [cytosol] + Na+ [cytosol] | several | - | SLC5A9 | - Closed in the default model.
MAR08877 | galactose [extracellular] + 2 Na+ [extracellular] => galactose [cytosol] + 2 Na+ [cytosol] | several | - | SLC5A1 | - Closed in the default model.
MAR06894: Transport of D-Galactose from Extracellular Space to Cytosol of Mucosal Cells in Small Intestine | ATP [cytosol] + galactose [extracellular] + H2O [cytosol] + 2 Na+ [extracellular] => ADP [cytosol] + galactose [cytosol] + H+ [cytosol] + 2 Na+ [cytosol] + Pi [cytosol] | several | - | SLC5A1 | 20522896, 14642859 Closed in the default model.
MAR11410: D-Galactose Transport via Proton Symport | galactose [extracellular] + 2 H+ [extracellular] => galactose [cytosol] + 2 H+ [cytosol] | several | 2.4.1.92 | SLC5A1 | 11024018, 11034615, 12748858, 2490366, 8063771 Closed in the default model.
MAR08858 | UDP [cytosol] <=> UDP [lysosome] | several | - | - | -
MAR08875 | 6-deoxy-L-galactose [lysosome] => 6-deoxy-L-galactose [cytosol] | several | - | - | -
MAR08885 | glucose [lysosome] => glucose [cytosol] | several | - | - | -
MAR05029 | glucose [cytosol] => glucose [extracellular] | several | - | SLC2A3 or SLC2A9 or SLC2A1 or SLC2A11 or SLC2A8 or SLC5A2 or SLC2A5 or SLC2A12 or SLC2A6 or SLC2A2 or SLC2A14 or SLC2A4 or SLC2A7 or SLC2A10 | 11780753, 11780754, 11882499, 16314530, 16669350, 9770484 Closed in the default model.
MAR05450 | glucose [extracellular] + Na+ [extracellular] => glucose [cytosol] + Na+ [cytosol] | several | - | SLC5A9 or SLC5A2 or SLC5A12 or SLC5A10 or SLC5A11 | 12748858 Closed in the default model.
MAR07675 | glucose [cytosol] <=> glucose [Golgi apparatus] | several | - | SLC2A1 | -
MAR05027 | glucose [cytosol] <=> glucose [endoplasmic reticulum] | several | - | SLC2A1 | 11780753, 11780754, 11882499, 16314530, 16669350, 9770484
MAR01377: Glucose Transport via Membrane Vesicle | glucose [endoplasmic reticulum] => glucose [extracellular] | several | 3.2.1.31 | - | 11882499 Closed in the default model.
MAR08884 | glucose [extracellular] + 2 Na+ [extracellular] => glucose [cytosol] + 2 Na+ [cytosol] | several | - | SLC5A1 | - Closed in the default model.
MAR01378: Transport of D-Glucose  via Proton Symport | glucose [extracellular] + 2 H+ [extracellular] => glucose [cytosol] + 2 H+ [cytosol] | several | 3.2.1.50 | SLC5A1 | 11024018, 11034615, 12748858, 2490366, 8063771 Closed in the default model.
MAR06895: Transport of D-Glucose from Extracellular Space to Cytosol of Mucosal Cells in Small Intestine | ATP [cytosol] + glucose [extracellular] + H2O [cytosol] + 2 Na+ [extracellular] => ADP [cytosol] + glucose [cytosol] + H+ [cytosol] + 2 Na+ [cytosol] + Pi [cytosol] | several | - | SLC5A1 | 20522896, 14642859 Closed in the default model.
MAR08908 | H+ [cytosol] + L-iduronic acid [cytosol] <=> H+ [lysosome] + L-iduronic acid [lysosome] | several | - | SLC17A5 | -
MAR09672 | fatty acid pool [lysosome] => fatty acid pool [cytosol] | several | - | - | -
MAR08720 | fatty acid pool [cytosol] => fatty acid pool [extracellular] | several | - | - | - Closed in the default model.
MAR10039: fatty acid pool transport (Cytosol to Peroxisome) | fatty acid pool [cytosol] <=> fatty acid pool [peroxisome] | several | - | - | -
MAR00612 | CDP-diacylglycerol-LD-PI pool [lysosome] => CDP-diacylglycerol-LD-PI pool [endoplasmic reticulum] | several | - | - | -
MAR04961 | N-acetylglucosamine [lysosome] => N-acetylglucosamine [endoplasmic reticulum] | several | - | - | 3988731, 6706970, 7050120 Closed in the default model.
MAR05250 | PI pool [lysosome] => PI pool [endoplasmic reticulum] | several | - | - | -
MAR00467 | PI pool [cytosol] <=> PI pool [endoplasmic reticulum] | several | - | - | -
MAR05251 | PC-LD pool [lysosome] => PC-LD pool [endoplasmic reticulum] | several | - | - | -
MAR00461 | PC-LD pool [cytosol] <=> PC-LD pool [endoplasmic reticulum] | several | - | PCTP | -
MAR05252 | PE-LD pool [lysosome] => PE-LD pool [endoplasmic reticulum] | several | - | - | -
MAR07178: Transport of Lysophosphatidylethanolamine | 2 PE-LD pool [cytosol] <=> 2 PE-LD pool [endoplasmic reticulum] | several | - | FABP1 | 9555061, 18511927, 9054409, 9082452, 19019918
MAR05253 | PS-LD pool [lysosome] => PS-LD pool [endoplasmic reticulum] | several | - | - | -
MAR00466 | PS-LD pool [cytosol] <=> PS-LD pool [endoplasmic reticulum] | several | - | - | -
MAR05255 | 2-lysolecithin pool [lysosome] => 2-lysolecithin pool [endoplasmic reticulum] | several | - | - | -
MAR00462 | 2-lysolecithin pool [cytosol] <=> 2-lysolecithin pool [endoplasmic reticulum] | several | - | - | -
MAR09738 | (10Z)-heptadecenoic acid [lysosome] => (10Z)-heptadecenoic acid [cytosol] | several | - | - | -
MAR09739 | (11Z,14Z)-eicosadienoic acid [lysosome] => (11Z,14Z)-eicosadienoic acid [cytosol] | several | - | - | -
MAR09740 | (11Z,14Z,17Z)-eicosatrienoic acid [lysosome] => (11Z,14Z,17Z)-eicosatrienoic acid [cytosol] | several | - | - | -
MAR09741 | (13Z)-eicosenoic acid [lysosome] => (13Z)-eicosenoic acid [cytosol] | several | - | - | -
MAR09742 | (13Z)-octadecenoic acid [lysosome] => (13Z)-octadecenoic acid [cytosol] | several | - | - | -
MAR09743 | (13Z,16Z)-docosadienoic acid [lysosome] => (13Z,16Z)-docosadienoic acid [cytosol] | several | - | - | -
MAR09744 | (4Z,7Z,10Z,13Z,16Z)-DPA [lysosome] => (4Z,7Z,10Z,13Z,16Z)-DPA [cytosol] | several | - | - | -
MAR09745 | (6Z,9Z)-octadecadienoic acid [lysosome] => (6Z,9Z)-octadecadienoic acid [cytosol] | several | - | - | -
MAR09746 | (6Z,9Z,12Z,15Z,18Z)-TPA [lysosome] => (6Z,9Z,12Z,15Z,18Z)-TPA [cytosol] | several | - | - | -
MAR09747 | (6Z,9Z,12Z,15Z,18Z,21Z)-THA [lysosome] => (6Z,9Z,12Z,15Z,18Z,21Z)-THA [cytosol] | several | - | - | -
MAR09748 | (7Z)-octadecenoic acid [lysosome] => (7Z)-octadecenoic acid [cytosol] | several | - | - | -
MAR09749 | (7Z)-tetradecenoic acid [lysosome] => (7Z)-tetradecenoic acid [cytosol] | several | - | - | -
MAR09750 | (9E)-tetradecenoic acid [lysosome] => (9E)-tetradecenoic acid [cytosol] | several | - | - | -
MAR09751 | (9Z,12Z,15Z,18Z)-TTA [lysosome] => (9Z,12Z,15Z,18Z)-TTA [cytosol] | several | - | - | -
MAR09752 | (9Z,12Z,15Z,18Z,21Z)-TPA [lysosome] => (9Z,12Z,15Z,18Z,21Z)-TPA [cytosol] | several | - | - | -
MAR09753 | 10,13,16,19-docosatetraenoic acid [lysosome] => 10,13,16,19-docosatetraenoic acid [cytosol] | several | - | - | -
MAR09754 | 10,13,16-docosatriynoic acid [lysosome] => 10,13,16-docosatriynoic acid [cytosol] | several | - | - | -
MAR09755 | 12,15,18,21-tetracosatetraenoic acid [lysosome] => 12,15,18,21-tetracosatetraenoic acid [cytosol] | several | - | - | -
MAR09756 | 13,16,19-docosatrienoic acid [lysosome] => 13,16,19-docosatrienoic acid [cytosol] | several | - | - | -
MAR09757 | 7-palmitoleic acid [lysosome] => 7-palmitoleic acid [cytosol] | several | - | - | -
MAR09758 | 8,11-eicosadienoic acid [lysosome] => 8,11-eicosadienoic acid [cytosol] | several | - | - | -
MAR09759 | 9-eicosenoic acid [lysosome] => 9-eicosenoic acid [cytosol] | several | - | - | -
MAR09760 | 9-heptadecylenic acid [lysosome] => 9-heptadecylenic acid [cytosol] | several | - | - | -
MAR09761 | adrenic acid [lysosome] => adrenic acid [cytosol] | several | - | - | -
MAR09762 | arachidonate [lysosome] => arachidonate [cytosol] | several | - | - | -
MAR09763 | behenic acid [lysosome] => behenic acid [cytosol] | several | - | - | -
MAR09764 | cerotic acid [lysosome] => cerotic acid [cytosol] | several | - | - | -
MAR09765 | cis-cetoleic acid [lysosome] => cis-cetoleic acid [cytosol] | several | - | - | -
MAR09766 | cis-erucic acid [lysosome] => cis-erucic acid [cytosol] | several | - | - | -
MAR09767 | cis-gondoic acid [lysosome] => cis-gondoic acid [cytosol] | several | - | - | -
MAR09768 | cis-vaccenic acid [lysosome] => cis-vaccenic acid [cytosol] | several | - | - | -
MAR09769 | DHA [lysosome] => DHA [cytosol] | several | - | - | -
MAR09770 | dihomo-gamma-linolenate [lysosome] => dihomo-gamma-linolenate [cytosol] | several | - | - | - Closed in the default model.
MAR09771 | DPA [lysosome] => DPA [cytosol] | several | - | - | -
MAR09772 | eicosanoate [lysosome] => eicosanoate [cytosol] | several | - | - | -
MAR09773 | elaidate [lysosome] => elaidate [cytosol] | several | - | - | -
MAR09774 | EPA [lysosome] => EPA [cytosol] | several | - | - | -
MAR09775 | gamma-linolenate [lysosome] => gamma-linolenate [cytosol] | several | - | - | -
MAR09776 | henicosanoic acid [lysosome] => henicosanoic acid [cytosol] | several | - | - | -
MAR09777 | lauric acid [lysosome] => lauric acid [cytosol] | several | - | - | -
MAR09778 | lignocerate [lysosome] => lignocerate [cytosol] | several | - | - | -
MAR09779 | linoleate [lysosome] => linoleate [cytosol] | several | - | - | -
MAR09780 | linolenate [lysosome] => linolenate [cytosol] | several | - | - | - Closed in the default model.
MAR09781 | margaric acid [lysosome] => margaric acid [cytosol] | several | - | - | -
MAR09782 | mead acid [lysosome] => mead acid [cytosol] | several | - | - | -
MAR09783 | myristic acid [lysosome] => myristic acid [cytosol] | several | - | - | -
MAR09784 | nervonic acid [lysosome] => nervonic acid [cytosol] | several | - | - | -
MAR00339 | ATP [cytosol] + H2O [cytosol] + nervonic acid [cytosol] => ADP [cytosol] + H+ [cytosol] + nervonic acid [extracellular] + Pi [cytosol] | several | - | ABCA1 | -
MAR00336 | nervonic acid [extracellular] => nervonic acid [cytosol] | several | - | SLC27A6 or FABP3 or SLC27A1 or CD36 or SLC27A3 or FABP2 or FABP1 or FABP7 or FABP5 or SLC27A4 or FABP6 or FABP4 or FABP12 or FABP9 | -
MAR08947 | Na+ [extracellular] + nervonic acid [extracellular] => Na+ [cytosol] + nervonic acid [cytosol] | several | 6.2.1.- | SLC27A6 or SLC27A1 or SLC27A3 or SLC27A4 | - Closed in the default model.
MAR11581: Transport of 15-Tetracosenoate, Diffusion | ATP [cytosol] + H2O [cytosol] + nervonic acid [extracellular] => ADP [cytosol] + H+ [cytosol] + nervonic acid [cytosol] + Pi [cytosol] | several | - | SLC27A5 or SLC27A6 or SLC27A1 or SLC27A2 or SLC27A3 or SLC27A4 | 16868315, 17901542, 16357361, 17495600 Closed in the default model.
MAR09785 | nonadecylic acid [lysosome] => nonadecylic acid [cytosol] | several | - | - | -
MAR00281 | ATP [cytosol] + H2O [cytosol] + nonadecylic acid [cytosol] => ADP [cytosol] + H+ [cytosol] + nonadecylic acid [extracellular] + Pi [cytosol] | several | - | ABCA1 | -
MAR00278 | nonadecylic acid [extracellular] => nonadecylic acid [cytosol] | several | - | SLC27A6 or FABP3 or SLC27A1 or CD36 or SLC27A3 or FABP2 or FABP1 or FABP7 or FABP5 or SLC27A4 or FABP6 or FABP4 or FABP12 or FABP9 | -
MAR09786 | oleate [lysosome] => oleate [cytosol] | several | - | - | -
MAR00265 | ATP [cytosol] + H2O [cytosol] + oleate [cytosol] => ADP [cytosol] + H+ [cytosol] + oleate [extracellular] + Pi [cytosol] | several | - | ABCA1 | 16858612
MAR00262 | oleate [extracellular] => oleate [cytosol] | several | - | SLC27A6 or FABP3 or SLC27A1 or CD36 or SLC27A3 or FABP2 or FABP1 or FABP7 or FABP5 or SLC27A4 or FABP6 or FABP4 or FABP12 or FABP9 | 12883891, 12856180, 11023036, 1554704, 18021224, 4553030, 793184, 8725559, 8781017, 12739169 Closed in the default model.
MAR08940 | Na+ [extracellular] + oleate [extracellular] => Na+ [cytosol] + oleate [cytosol] | several | 6.2.1.- | SLC27A6 or SLC27A1 or SLC27A3 or SLC27A4 | - Closed in the default model.
MAR07156: Uptake of Octadecenoate | ATP [cytosol] + CoA [cytosol] + oleate [extracellular] => AMP [cytosol] + oleoyl-CoA [cytosol] + PPi [cytosol] | several | - | SLC27A4 | 10518211, 20086080, 12856180, 26635907
MAR01562: Fatty Acid Intracellular Transport | oleoyl-CoA [cytosol] <=> oleoyl-CoA [peroxisome] | several | - | - | -
MAR02377: Postulated Transport Reaction | oleoyl-CoA [cytosol] => oleoyl-CoA [mitochondria] | several | 2.3.1.86 | - | - Closed in the default model.
MAR09787 | omega-3-arachidonic acid [lysosome] => omega-3-arachidonic acid [cytosol] | several | - | - | -
MAR00359 | ATP [cytosol] + H2O [cytosol] + omega-3-arachidonic acid [cytosol] => ADP [cytosol] + H+ [cytosol] + omega-3-arachidonic acid [extracellular] + Pi [cytosol] | several | - | ABCA1 | -
MAR00356 | omega-3-arachidonic acid [extracellular] => omega-3-arachidonic acid [cytosol] | several | - | SLC27A6 or FABP3 or SLC27A1 or CD36 or SLC27A3 or FABP2 or FABP1 or FABP7 or FABP5 or SLC27A4 or FABP6 or FABP4 or FABP12 or FABP9 | -
MAR09788 | palmitate [lysosome] => palmitate [cytosol] | several | - | - | -
MAR09789 | palmitolate [lysosome] => palmitolate [cytosol] | several | - | - | -
MAR09790 | pentadecylic acid [lysosome] => pentadecylic acid [cytosol] | several | - | - | -
MAR00215 | ATP [cytosol] + H2O [cytosol] + pentadecylic acid [cytosol] => ADP [cytosol] + H+ [cytosol] + pentadecylic acid [extracellular] + Pi [cytosol] | several | - | ABCA1 | -
MAR00212 | pentadecylic acid [extracellular] => pentadecylic acid [cytosol] | several | - | SLC27A6 or FABP3 or SLC27A1 or CD36 or SLC27A3 or FABP2 or FABP1 or FABP7 or FABP5 or SLC27A4 or FABP6 or FABP4 or FABP12 or FABP9 | -
MAR09791 | physeteric acid [lysosome] => physeteric acid [cytosol] | several | - | - | -
MAR00211 | ATP [cytosol] + H2O [cytosol] + physeteric acid [cytosol] => ADP [cytosol] + H+ [cytosol] + physeteric acid [extracellular] + Pi [cytosol] | several | - | ABCA1 | -
MAR00208 | physeteric acid [extracellular] => physeteric acid [cytosol] | several | - | SLC27A6 or FABP3 or SLC27A1 or CD36 or SLC27A3 or FABP2 or FABP1 or FABP7 or FABP5 or SLC27A4 or FABP6 or FABP4 or FABP12 or FABP9 | -
MAR09792 | stearate [lysosome] => stearate [cytosol] | several | - | - | -
MAR00253 | ATP [cytosol] + H2O [cytosol] + stearate [cytosol] => ADP [cytosol] + H+ [cytosol] + Pi [cytosol] + stearate [extracellular] | several | - | ABCA1 | 16858612
MAR00248 | stearate [extracellular] => stearate [cytosol] | several | - | SLC27A6 or FABP3 or SLC27A1 or CD36 or SLC27A3 or FABP2 or FABP1 or FABP7 or FABP5 or SLC27A4 or FABP6 or FABP4 or FABP12 or FABP9 | 12883891, 12856180, 11023036, 1554704, 18021224, 4553030, 793184, 8725559, 8781017, 12739169 Closed in the default model.
MAR08941 | Na+ [extracellular] + stearate [extracellular] => Na+ [cytosol] + stearate [cytosol] | several | 6.2.1.- | SLC27A6 or SLC27A1 or SLC27A3 or SLC27A4 | - Closed in the default model.
MAR08983: Uptake of Octadecanoate (N-C18:0) | ATP [cytosol] + CoA [cytosol] + stearate [extracellular] => AMP [cytosol] + PPi [cytosol] + stearoyl-CoA [cytosol] | several | - | - | 10518211, 20086080, 12856180, 26635907 Closed in the default model.
MAR01719: Fatty Acid Intracellular Transport | stearoyl-CoA [cytosol] => stearoyl-CoA [peroxisome] | several | 2.4.99.7 | - | - Closed in the default model.
MAR06812: Transport of Stearoyl Coenzyme A from Cytosol to Peroxisomes | ATP [cytosol] + H2O [cytosol] + stearoyl-CoA [cytosol] => ADP [cytosol] + H+ [cytosol] + Pi [cytosol] + stearoyl-CoA [peroxisome] | several | - | ABCD1 | - Closed in the default model.
MAR09793 | stearidonic acid [lysosome] => stearidonic acid [cytosol] | several | - | SLC27A5 | -
MAR00355 | ATP [cytosol] + H2O [cytosol] + stearidonic acid [cytosol] => ADP [cytosol] + H+ [cytosol] + Pi [cytosol] + stearidonic acid [extracellular] | several | - | ABCA1 | -
MAR00352 | stearidonic acid [extracellular] => stearidonic acid [cytosol] | several | - | SLC27A6 or FABP3 or SLC27A1 or CD36 or SLC27A3 or FABP2 or FABP1 or FABP7 or FABP5 or SLC27A4 or FABP6 or FABP4 or FABP12 or FABP9 | -
MAR09794 | tricosanoic acid [lysosome] => tricosanoic acid [cytosol] | several | - | - | -
MAR00329 | ATP [cytosol] + H2O [cytosol] + tricosanoic acid [cytosol] => ADP [cytosol] + H+ [cytosol] + Pi [cytosol] + tricosanoic acid [extracellular] | several | - | ABCA1 | -
MAR00326 | tricosanoic acid [extracellular] => tricosanoic acid [cytosol] | several | - | SLC27A6 or FABP3 or SLC27A1 or CD36 or SLC27A3 or FABP2 or FABP1 or FABP7 or FABP5 or SLC27A4 or FABP6 or FABP4 or FABP12 or FABP9 | -
MAR09795 | tridecylic acid [lysosome] => tridecylic acid [cytosol] | several | - | - | -
MAR00194 | ATP [cytosol] + H2O [cytosol] + tridecylic acid [cytosol] => ADP [cytosol] + H+ [cytosol] + Pi [cytosol] + tridecylic acid [extracellular] | several | - | ABCA1 | -
MAR00191 | tridecylic acid [extracellular] => tridecylic acid [cytosol] | several | - | SLC27A6 or FABP3 or SLC27A1 or CD36 or SLC27A3 or FABP2 or FABP1 or FABP7 or FABP5 or SLC27A4 or FABP6 or FABP4 or FABP12 or FABP9 | -
MAR09796 | ximenic acid [lysosome] => ximenic acid [cytosol] | several | - | - | -
MAR00347 | ATP [cytosol] + H2O [cytosol] + ximenic acid [cytosol] => ADP [cytosol] + H+ [cytosol] + Pi [cytosol] + ximenic acid [extracellular] | several | - | ABCA1 | -
MAR00344 | ximenic acid [extracellular] => ximenic acid [cytosol] | several | - | SLC27A6 or FABP3 or SLC27A1 or CD36 or SLC27A3 or FABP2 or FABP1 or FABP7 or FABP5 or SLC27A4 or FABP6 or FABP4 or FABP12 or FABP9 | -
MAR00731 | ceramide pool [cytosol] => ceramide pool [Golgi apparatus] | several | - | CERT1 | -
MAR00732 | CoA [cytosol] <=> CoA [Golgi apparatus] | several | - | - | -
MAR00918 | UDP-galactose [cytosol] + UMP [Golgi apparatus] <=> UDP-galactose [Golgi apparatus] + UMP [cytosol] | several | - | SLC35A3 or SLC35D2 or SLC35B4 or SLC35D2-HSD17B3 | -
MAR07715 | UMP [cytosol] => UMP [lysosome] | several | - | - | - Closed in the default model.
MAR07204 | UDP-glucuronate [cytosol] + UMP [Golgi apparatus] <=> UDP-glucuronate [Golgi apparatus] + UMP [cytosol] | several | - | - | -
MAR07433 | UDP-N-acetyl-D-galactosamine [cytosol] + UMP [Golgi apparatus] <=> UDP-N-acetyl-D-galactosamine [Golgi apparatus] + UMP [cytosol] | several | - | SLC35A2 | -
MAR07434 | UDP-N-acetylglucosamine [cytosol] + UMP [Golgi apparatus] <=> UDP-N-acetylglucosamine [Golgi apparatus] + UMP [cytosol] | several | - | SLC35D2 or SLC35D2-HSD17B3 | -
MAR04879 | UDP-glucose [cytosol] + UMP [endoplasmic reticulum] <=> UDP-glucose [endoplasmic reticulum] + UMP [cytosol] | several | - | - | 9759482
MAR04880 | UDP-glucuronate [cytosol] + UMP [endoplasmic reticulum] <=> UDP-glucuronate [endoplasmic reticulum] + UMP [cytosol] | several | - | SLC35D1 | 9759482
MAR08859 | UMP [cytosol] => UMP [endoplasmic reticulum] | several | - | - | - Closed in the default model.
MAR04881 | UDP-N-acetylglucosamine [cytosol] + UMP [endoplasmic reticulum] => UDP-N-acetylglucosamine [endoplasmic reticulum] + UMP [cytosol] | several | - | SLC35D2 or SLC35D2-HSD17B3 | 12759756, 17466261, 9759482
MAR06385 | UDP-galactose [cytosol] + UMP [endoplasmic reticulum] => UDP-galactose [endoplasmic reticulum] + UMP [cytosol] | several | - | SLC35A2 | 12759756
MAR04892 | H2O [cytosol] <=> H2O [Golgi apparatus] | several | - | - | -
MAR04955 | disialyl-T antigen [Golgi apparatus] => disialyl-T antigen [cytosol] | several | - | - | - Closed in the default model.
MAR07173 | disialyl-T antigen [cytosol] => disialyl-T antigen [extracellular] | several | - | - | - Closed in the default model.
MAR07201 | Xyl-L-Ser-[protein] [endoplasmic reticulum] => Xyl-L-Ser-[protein] [Golgi apparatus] | several | - | - | -
MAR07431 | [protein]-L-serine [cytosol] => [protein]-L-serine [Golgi apparatus] | several | - | - | - Closed in the default model.
MAR07437 | sialyl-Tn antigen [Golgi apparatus] => sialyl-Tn antigen [cytosol] | several | - | - | - Closed in the default model.
MAR07184 | sialyl-Tn antigen [cytosol] => sialyl-Tn antigen [extracellular] | several | - | - | - Closed in the default model.
MAR07693 | CMP [Golgi apparatus] + CMP-N-acetylneuraminate [cytosol] <=> CMP [cytosol] + CMP-N-acetylneuraminate [Golgi apparatus] | several | - | SLC35A1 | -
MAR07740 | PAPS [cytosol] <=> PAPS [Golgi apparatus] | several | - | SLC35B2 | -
MAR07743 | GDP [cytosol] + H+ [cytosol] <=> GDP [Golgi apparatus] + H+ [Golgi apparatus] | several | - | KPNA6 or XPO7 or XPO6 | -
MAR07793 | H+ [cytosol] => H+ [Golgi apparatus] | several | - | - | - Closed in the default model.
MAR08084 | cGMP [cytosol] => cGMP [Golgi apparatus] | several | - | - | - Closed in the default model.
MAR08086 | cAMP [cytosol] => cAMP [Golgi apparatus] | several | - | - | - Closed in the default model.
MAR08153 | gal-glcnac-gal-globoside [cytosol] => gal-glcnac-gal-globoside [Golgi apparatus] | several | - | - | - Closed in the default model.
MAR08157 | sialyl(1,3)-sialyl(2,6)-galactosylgloboside [cytosol] => sialyl(1,3)-sialyl(2,6)-galactosylgloboside [Golgi apparatus] | several | - | - | - Closed in the default model.
MAR08160 | sialyl(2,3)-sialyl(2,6)-galactosylgloboside [cytosol] => sialyl(2,3)-sialyl(2,6)-galactosylgloboside [Golgi apparatus] | several | - | - | - Closed in the default model.
MAR08163 | disialylgalactosylgloboside [cytosol] <=> disialylgalactosylgloboside [Golgi apparatus] | several | - | - | -
MAR08195 | beta-GalNAc-globoside [cytosol] => beta-GalNAc-globoside [Golgi apparatus] | several | - | - | - Closed in the default model.
MAR08199 | alpha-GalNAc-globoside [cytosol] <=> alpha-GalNAc-globoside [Golgi apparatus] | several | - | - | -
MAR08205 | D-galactosyl-N-acylsphingosine [cytosol] <=> D-galactosyl-N-acylsphingosine [Golgi apparatus] | several | - | - | -
MAR08207 | sulfatide galactocerebroside [cytosol] <=> sulfatide galactocerebroside [Golgi apparatus] | several | - | - | -
MAR08213 | digalactosylceramidesulfate [cytosol] => digalactosylceramidesulfate [Golgi apparatus] | several | - | - | - Closed in the default model.
MAR08215 | digalactosylceramide [cytosol] => digalactosylceramide [Golgi apparatus] | several | - | - | - Closed in the default model.
MAR08222 | fucosyl-galactosylgloboside [cytosol] => fucosyl-galactosylgloboside [Golgi apparatus] | several | - | - | - Closed in the default model.
MAR08230 | 9-O-acetylated-GD3 [cytosol] <=> 9-O-acetylated-GD3 [Golgi apparatus] | several | - | - | -
MAR08232 | 9-O-acetylated-GT3 [cytosol] <=> 9-O-acetylated-GT3 [Golgi apparatus] | several | - | - | -
MAR08241 | SM pool [cytosol] <=> SM pool [Golgi apparatus] | several | - | - | -
MAR12084: Vesicle Transport of Sphingomyelin from Golgi to Extracellular | SM pool [Golgi apparatus] => SM pool [extracellular] | several | - | - | - Closed in the default model.
MAR12085: Endocytosis of Sphingomyelin | ATP [lysosome] + H2O [lysosome] + SM pool [extracellular] => ADP [lysosome] + H+ [lysosome] + Pi [lysosome] + SM pool [lysosome] | several | - | - | - Closed in the default model.
MAR08252 | galgalgalthcrm heparan sulfate [cytosol] => galgalgalthcrm heparan sulfate [Golgi apparatus] | several | - | - | - Closed in the default model.
MAR08265 | fucacgalfucgalacglcgalgluside heparan sulfate [cytosol] => fucacgalfucgalacglcgalgluside heparan sulfate [Golgi apparatus] | several | - | - | - Closed in the default model.
MAR08269 | fucgalfucgalacglcgalgluside heparan sulfate [cytosol] => fucgalfucgalacglcgalgluside heparan sulfate [Golgi apparatus] | several | - | - | - Closed in the default model.
MAR08272 | glycolipid [cytosol] => glycolipid [Golgi apparatus] | several | - | - | - Closed in the default model.
MAR08282 | galfuc12gal14acglcgalgluside heparan sulfate [cytosol] => galfuc12gal14acglcgalgluside heparan sulfate [Golgi apparatus] | several | - | - | - Closed in the default model.
MAR08289 | type III A glycolipid [cytosol] => type III A glycolipid [Golgi apparatus] | several | - | - | - Closed in the default model.
MAR08296 | type IIIAb [cytosol] => type IIIAb [Golgi apparatus] | several | - | - | - Closed in the default model.
MAR08299 | galfucgalacglcgal14acglcgalgluside heparan sulfate [cytosol] => galfucgalacglcgal14acglcgalgluside heparan sulfate [Golgi apparatus] | several | - | - | - Closed in the default model.
MAR01340: Blood Group Intracellular Transport | galfucgalacglcgal14acglcgalgluside heparan sulfate [Golgi apparatus] => G00083 [cytosol] | several | 3.2.1.23 | - | - Closed in the default model.
MAR09646 | G00083 [cytosol] => G00083 [extracellular] | several | - | - | - Closed in the default model.
MAR08303 | galgalfucfucgalacglcgalacglcgal14acglcgalgluside heparan sulfate [cytosol] => galgalfucfucgalacglcgalacglcgal14acglcgalgluside heparan sulfate [Golgi apparatus] | several | - | - | - Closed in the default model.
MAR08310 | fucfucfucgalacglc13galacglcgal14acglcgalgluside heparan sulfate [cytosol] <=> fucfucfucgalacglc13galacglcgal14acglcgalgluside heparan sulfate [Golgi apparatus] | several | - | - | -
MAR08312 | fucfuc132galacglcgal14acglcgalgluside heparan sulfate [cytosol] => fucfuc132galacglcgal14acglcgalgluside heparan sulfate [Golgi apparatus] | several | - | - | - Closed in the default model.
MAR08314 | fucfucfucgalacglcgal14acglcgalgluside heparan sulfate [cytosol] => fucfucfucgalacglcgal14acglcgalgluside heparan sulfate [Golgi apparatus] | several | - | - | - Closed in the default model.
MAR08320 | IV3Neu5Ac,III4Fuc-Lc4Cer [cytosol] <=> IV3Neu5Ac,III4Fuc-Lc4Cer [Golgi apparatus] | several | - | - | -
MAR08323 | lacto-N-fucopentaosyl-III-ceramide [cytosol] => lacto-N-fucopentaosyl-III-ceramide [Golgi apparatus] | several | - | - | - Closed in the default model.
MAR08328 | 3,8-LD1 [cytosol] => 3,8-LD1 [Golgi apparatus] | several | - | - | - Closed in the default model.
MAR08335 | III3Fuc-nLc6Cer [cytosol] => III3Fuc-nLc6Cer [Golgi apparatus] | several | - | - | - Closed in the default model.
MAR08338 | VI3NeuAc-nLc6Cer [cytosol] => VI3NeuAc-nLc6Cer [Golgi apparatus] | several | - | - | - Closed in the default model.
MAR08793 | PAP [Golgi apparatus] => PAP [cytosol] | several | - | - | -
MAR08834 | Pi [Golgi apparatus] => Pi [cytosol] | several | - | - | -
MAR08874 | IV3NeuAc,III3Fuc-nLc4Cer [cytosol] => IV3NeuAc,III3Fuc-nLc4Cer [Golgi apparatus] | several | - | - | - Closed in the default model.
MAR08880 | GD1beta [cytosol] => GD1beta [Golgi apparatus] | several | - | - | - Closed in the default model.
MAR08882 | GD1c [cytosol] <=> GD1c [Golgi apparatus] | several | - | - | -
MAR08895 | GP1calpha [cytosol] <=> GP1calpha [Golgi apparatus] | several | - | - | -
MAR08897 | GP1c [cytosol] => GP1c [Golgi apparatus] | several | - | - | - Closed in the default model.
MAR08900 | GQ1balpha [cytosol] <=> GQ1balpha [Golgi apparatus] | several | - | - | -
MAR08902 | GQ1b [cytosol] => GQ1b [Golgi apparatus] | several | - | - | - Closed in the default model.
MAR08904 | GT1a [cytosol] => GT1a [Golgi apparatus] | several | - | - | - Closed in the default model.
MAR08920 | mannose [Golgi apparatus] => mannose [cytosol] | several | - | - | -
MAR09665 | AMP [Golgi apparatus] => AMP [cytosol] | several | - | - | - Closed in the default model.
MAR09666 | phosphatidate-LD-PC pool [Golgi apparatus] => phosphatidate-LD-PC pool [cytosol] | several | - | - | - Closed in the default model.
MAR10052: phosphatidate-LD-PC pool transport(Cytosol to Mitochondria) | phosphatidate-LD-PC pool [cytosol] <=> phosphatidate-LD-PC pool [mitochondria] | several | - | - | -
MAR09667 | n5m2masn [Golgi apparatus] <=> n5m2masn [cytosol] | several | - | - | -
MAR09648 | n5m2masn [cytosol] <=> n5m2masn [extracellular] | several | - | - | -
MAR09668 | glcnac-alpha-1,4-core 2 [Golgi apparatus] => glcnac-alpha-1,4-core 2 [cytosol] | several | - | - | - Closed in the default model.
MAR09655 | glcnac-alpha-1,4-core 2 [cytosol] => glcnac-alpha-1,4-core 2 [extracellular] | several | - | - | - Closed in the default model.
MAR09669 | core 5 [Golgi apparatus] => core 5 [cytosol] | several | - | - | - Closed in the default model.
MAR09660 | core 5 [cytosol] => core 5 [extracellular] | several | - | - | - Closed in the default model.
MAR09670 | core 7 [Golgi apparatus] => core 7 [cytosol] | several | - | - | - Closed in the default model.
MAR09661 | core 7 [cytosol] => core 7 [extracellular] | several | - | - | - Closed in the default model.
MAR09671 | core 8 [Golgi apparatus] => core 8 [cytosol] | several | - | - | - Closed in the default model.
MAR09662 | core 8 [cytosol] => core 8 [extracellular] | several | - | - | - Closed in the default model.
MAR07182 | G00032 [Golgi apparatus] => G00032 [extracellular] | several | - | - | -
MAR07330 | G00022 [Golgi apparatus] => G00022 [extracellular] | several | - | - | -
MAR07307 | (alpha-D-mannosyl)8-beta-D-mannosyl-diacetylchitobiosyl-L-asparagine (protein) [endoplasmic reticulum] => (alpha-D-mannosyl)8-beta-D-mannosyl-diacetylchitobiosyl-L-asparagine (protein) [Golgi apparatus] | several | - | - | -
MAR01809 | 5beta-cholestan-3alpha,7alpha,12alpha-triol [cytosol] <=> 5beta-cholestan-3alpha,7alpha,12alpha-triol [endoplasmic reticulum] | several | - | - | -
MAR00730 | ceramide pool [cytosol] => ceramide pool [endoplasmic reticulum] | several | - | VAPA or CERT1 or VAPB or CSNK1G2 or PPM1L or PRKD1 | 10856719 Closed in the default model.
MAR00768 | glucosylceramide pool [cytosol] => glucosylceramide pool [endoplasmic reticulum] | several | - | CERT1 | 10856719
MAR00771 | SM pool [cytosol] => SM pool [endoplasmic reticulum] | several | - | - | - Closed in the default model.
MAR00966 | 5(S)-HETE [cytosol] => 5(S)-HETE [endoplasmic reticulum] | several | - | - | - Closed in the default model.
MAR01143 | 5-oxo-6-trans-LTB4 [cytosol] <=> 5-oxo-6-trans-LTB4 [endoplasmic reticulum] | several | - | - | -
MAR01189 | 5-oxo-(6E)-12-epi-LTB4 [cytosol] <=> 5-oxo-(6E)-12-epi-LTB4 [endoplasmic reticulum] | several | - | - | -